Pathway: Starch and sucrose metabolism - Streptococcus mutans LJ23 (serotype k)
KEGG pathway smj00500
Organism: Streptococcus mutans LJ23 (serotype k) (Prokaryotes > Bacteria > Bacilli > Streptococcus)
The steps and any description are KEGG's general ones. This genome's genes are matched to them by orthology.
Class: Metabolism > Carbohydrate metabolism

Glycogen biosynthesis, glucose-1P => glycogen/starch (module M00854, complete in this genome):
1) D-Glucose 1-phosphate => UDP-glucose. UTP + D-Glucose 1-phosphate <=> Diphosphate + UDP-glucose (R00289, EC 2.7.7.9). Catalysed by UTP--glucose-1-phosphate uridylyltransferase: galU (SMULJ23_1648).
2) UDP-glucose => Amylose. Reaction R00292. No gene is listed for this step.
3) From the substrate of step 1: D-Glucose 1-phosphate => ADP-glucose. ATP + D-Glucose 1-phosphate <=> Diphosphate + ADP-glucose (R00948, EC 2.7.7.27). Catalysed by glucose-1-phosphate adenylyltransferase: glgC (SMULJ23_0582), glgD (SMULJ23_0583).
4) ADP-glucose => Amylose. ADP-glucose + Amylose <=> ADP + Amylose (R02421, EC 2.4.1.21). Catalysed by starch synthase: glgA (SMULJ23_0584).
5) Amylose <=> Starch (R02110, EC 2.4.1.18). Catalysed by 1,4-alpha-glucan branching enzyme: glgB (SMULJ23_0581).

Glycogen degradation, glycogen => glucose-6P (module M00855, complete in this genome):
1) Starch => D-Glucose 1-phosphate. Starch + Orthophosphate <=> Amylose + D-Glucose 1-phosphate (R02111, EC 2.4.1.1). Catalysed by glycogen phosphorylase: glgP (SMULJ23_0560), phsG (SMULJ23_0585); 4-alpha-glucanotransferase: malQ (SMULJ23_0559); pullulanase: pulA (SMULJ23_0580).
2) D-Glucose 1-phosphate <=> D-Glucose 6-phosphate (R08639, EC 5.4.2.2). Catalysed by phosphoglucomutase: pgm (SMULJ23_0958).

Further reactions:
* D-Glucose => D-Glucose 6-phosphate. ATP + D-Glucose <=> ADP + D-Glucose 6-phosphate (R00299, EC 2.7.1.2). Catalysed by glucokinase: glk (SMULJ23_1446).
* D-Glucose 6-phosphate <=> D-Fructose 6-phosphate (R00771, EC 5.3.1.9). Catalysed by glucose-6-phosphate isomerase: pgi (SMULJ23_1661).
* alpha,alpha'-Trehalose 6-phosphate => D-Glucose + D-Glucose 6-phosphate. H2O + alpha,alpha'-Trehalose 6-phosphate <=> D-Glucose + D-Glucose 6-phosphate (R00837, EC 3.2.1.93). Catalysed by trehalose-6-phosphate hydrolase: treA (SMULJ23_1785).
* alpha,alpha-Trehalose => alpha,alpha'-Trehalose 6-phosphate. alpha,alpha-Trehalose + Protein N(pi)-phospho-L-histidine <=> alpha,alpha'-Trehalose 6-phosphate + Protein histidine (R02780, EC 2.7.1.201). Catalysed by trehalose PTS system EIIBC or EIIBCA component: pttB (SMULJ23_1786).
* Cellobiose => 6-Phospho-beta-D-glucosyl-(1,4)-D-glucose. Protein N(pi)-phospho-L-histidine + Cellobiose <=> Protein histidine + 6-Phospho-beta-D-glucosyl-(1,4)-D-glucose (R11172, EC 2.7.1.205). Catalysed by cellobiose PTS system EIIA component: ptcA (SMULJ23_0529); cellobiose PTS system EIIB component: celB (SMULJ23_0527); cellobiose PTS system EIIC component: ptcC (SMULJ23_0531).
* 6-Phospho-beta-D-glucosyl-(1,4)-D-glucose => D-Glucose 6-phosphate + D-Glucose. 6-Phospho-beta-D-glucosyl-(1,4)-D-glucose + H2O <=> D-Glucose + D-Glucose 6-phosphate (R00839, EC 3.2.1.86). Catalysed by 6-phospho-beta-glucosidase: bglA (SMULJ23_1047), arb (SMULJ23_0936), celA (SMULJ23_0526).
* Starch <=> Dextrin + Maltose (R02112, EC 3.2.1.1). Catalysed by alpha-amylase: amyA (SMULJ23_0536).
* Maltose => Maltose 6'-phosphate. Protein N(pi)-phospho-L-histidine + Maltose <=> Protein histidine + Maltose 6'-phosphate (R04111, EC 2.7.1.208). Catalysed by maltose PTS system EIICB or EIICBA component: ptsG (SMULJ23_1793).
* Maltose 6'-phosphate => Maltose. Maltose 6'-phosphate + H2O <=> Maltose + Orthophosphate (R10486, EC 3.1.3.90). Catalysed by maltose 6'-phosphate phosphatase: SMULJ23_1792.
* Maltose => D-Glucose + Amylose. Amylose + n D-Glucose <=> n Maltose (R05196, EC 2.4.1.25). Catalysed by 4-alpha-glucanotransferase: malQ.
* Maltodextrin => Maltose. Maltodextrin + H2O <=> Maltose (R11262, EC 3.2.1.1). Catalysed by alpha-amylase: amyA.
* Sucrose => D-Glucose + D-Fructose. Sucrose + H2O <=> D-Fructose + D-Glucose (R00801, EC 3.2.1.26). Catalysed by beta-fructofuranosidase: scrB (SMULJ23_0316).
* D-Fructose => D-Fructose 6-phosphate. ATP + D-Fructose <=> ADP + D-Fructose 6-phosphate (R00760, EC 2.7.1.4). Catalysed by fructokinase: scrK (SMULJ23_0318).
* Sucrose <=> D-Fructose + D-Glucose 1-phosphate. Sucrose + Orthophosphate <=> D-Fructose + D-Glucose 1-phosphate (R00803, EC 2.4.1.7). Catalysed by sucrose phosphorylase: gtfA (SMULJ23_1131).
* Sucrose => Sucrose 6-phosphate. Sucrose + Protein N(pi)-phospho-L-histidine <=> Sucrose 6-phosphate + Protein histidine (R00811, EC 2.7.1.211). Catalysed by sucrose PTS system EIIBCA or EIIBC component: scrA (SMULJ23_0317).
* Sucrose 6-phosphate => D-Fructose + D-Glucose 6-phosphate. Sucrose 6-phosphate + H2O <=> D-Fructose + D-Glucose 6-phosphate (R03921, EC 3.2.1.26). Catalysed by beta-fructofuranosidase: scrB.
* Sucrose => D-Fructose + Dextran. Sucrose + Dextran <=> D-Fructose + Dextran (R02120, EC 2.4.1.5). Catalysed by dextransucrase: gtfC (SMULJ23_1026), gtfD (SMULJ23_1111), gtfB (SMULJ23_1027).
* Dextran <=> Isomaltose (R11309, EC 3.2.1.11). Catalysed by dextranase: dexA (SMULJ23_1789).

Modules complete in this genome:
* Glycogen degradation, glycogen => glucose-6P (M00855)
* Glycogen biosynthesis, glucose-1P => glycogen/starch (M00854)
